A KEGG organism pathway
Organism: Pelosinus sp. UFO1 (Prokaryotes > Bacteria > other Bacillota > Pelosinus) (part 2 of 2)
The steps and any description are KEGG's general ones. This genome's genes are matched to them by orthology.

[Further reactions]
  Phosphoenolpyruvate + Glycerone <=> Pyruvate + Glycerone phosphate (R01012, EC 2.7.1.121). Catalysed by phosphoenolpyruvate---glycerone phosphotransferase subunit DhaK: UFO1_0518.
  Glycerone phosphate <=> sn-Glycerol 1-phosphate. sn-Glycerol 1-phosphate + NAD+ <=> Glycerone phosphate + NADH + H+ (R05679, EC 1.1.1.261). Catalysed by glycerol-1-phosphate dehydrogenase [NAD(P)+]: UFO1_0314, UFO1_3934, UFO1_4506.
  Glycerone phosphate <=> sn-Glycerol 1-phosphate. sn-Glycerol 1-phosphate + NADP+ <=> Glycerone phosphate + NADPH + H+ (R05680, EC 1.1.1.261). Catalysed by glycerol-1-phosphate dehydrogenase [NAD(P)+]: UFO1_0314, UFO1_3934, UFO1_4506.
  Pyruvate <=> Phosphoenolpyruvate. ATP + Pyruvate <=> ADP + Phosphoenolpyruvate (R00200, EC 2.7.1.40). Catalysed by pyruvate kinase: UFO1_1563, UFO1_4011, UFO1_4020.
  Pyruvate <=> Acetyl-CoA. Pyruvate + CoA + NAD+ <=> Acetyl-CoA + CO2 + NADH + H+ (R00209, EC 1.2.1.104). Catalysed by dihydrolipoyl dehydrogenase: UFO1_2006.
  Pyruvate <=> Acetyl-CoA. 2 Reduced ferredoxin + Acetyl-CoA + CO2 + 2 H+ <=> 2 Oxidized ferredoxin + Pyruvate + CoA (R01196, EC 1.2.7.1, 1.2.7.11). Catalysed by 2-oxoglutarate/2-oxoacid ferredoxin oxidoreductase subunit alpha: UFO1_0960, UFO1_1000, UFO1_2346, UFO1_3233, UFO1_3586; 2-oxoglutarate/2-oxoacid ferredoxin oxidoreductase subunit beta: UFO1_0959, UFO1_1001, UFO1_2345, UFO1_3232, UFO1_3585; pyruvate-ferredoxin/flavodoxin oxidoreductase: UFO1_0264, UFO1_1062, UFO1_1353.
  4-Coumarate <=> 4-Hydroxystyrene. 4-Coumarate <=> 4-Hydroxystyrene + CO2 (R02952, EC 4.1.1.102). Catalysed by flavin prenyltransferase: UFO1_2088.
  (S)-4-Hydroxymandelate <=> 4-Hydroxyphenylglyoxylate. (S)-4-Hydroxymandelate + Oxygen <=> 4-Hydroxyphenylglyoxylate + Hydrogen peroxide (R06633, EC 1.1.3.46). Catalysed by 4-hydroxymandelate oxidase: UFO1_4337.
  L-Tyrosine <=> 3-(4-Hydroxyphenyl)pyruvate. L-Tyrosine + 2-Oxoglutarate <=> 3-(4-Hydroxyphenyl)pyruvate + L-Glutamate (R00734, EC 2.6.1.1, 2.6.1.9). Catalysed by histidinol-phosphate aminotransferase: UFO1_1374; aspartate aminotransferase: UFO1_1459.
  Dimethylallyl diphosphate <=> tRNA containing 6-isopentenyladenosine. Dimethylallyl diphosphate + tRNA adenine <=> Diphosphate + tRNA containing 6-isopentenyladenosine (R01122, EC 2.5.1.75). Catalysed by tRNA dimethylallyltransferase: UFO1_2140.
  Dimethylallyl diphosphate <=> 1-Hydroxy-2-methyl-2-butenyl 4-diphosphate. Dimethylallyl diphosphate + 2 Oxidized ferredoxin + H2O <=> 1-Hydroxy-2-methyl-2-butenyl 4-diphosphate + 2 Reduced ferredoxin + 2 H+ (R08210, EC 1.17.7.4). Catalysed by 4-hydroxy-3-methylbut-2-en-1-yl diphosphate reductase: UFO1_2023.
  Chorismate <=> 3-[(1-Carboxyvinyl)oxy]benzoate. Chorismate <=> 3-[(1-Carboxyvinyl)oxy]benzoate + H2O (R10666, EC 4.2.1.151). Catalysed by chorismate dehydratase: UFO1_1287.
  3-[(1-Carboxyvinyl)oxy]benzoate <=> 6-Amino-6-deoxyfutalosine. S-Adenosyl-L-methionine + 3-[(1-Carboxyvinyl)oxy]benzoate + H2O <=> 6-Amino-6-deoxyfutalosine + L-Methionine + HCO3- (R10667, EC 2.5.1.120). Catalysed by aminodeoxyfutalosine synthase: UFO1_1286, UFO1_4449.
  Dehypoxanthine futalosine <=> Cyclic dehypoxanthine futalosine. Dehypoxanthine futalosine + S-Adenosyl-L-methionine <=> Cyclic dehypoxanthine futalosine + 5'-Deoxyadenosine + L-Methionine (R08588, EC 1.21.98.1). Catalysed by cyclic dehypoxanthinyl futalosine synthase: UFO1_1288.
  Menaquinone <=> Menaquinol. Menaquinone + H+ + NADH <=> Menaquinol + NAD+ (R02964, EC 1.6.5.2). Catalysed by NAD(P)H dehydrogenase (quinone): UFO1_3553.
  Phylloquinol <=> Phylloquinone. Phylloquinone + NADH + H+ <=> Phylloquinol + NAD+ (R03816, EC 1.6.5.2). Catalysed by NAD(P)H dehydrogenase (quinone): UFO1_3553.
  L-Valine <=> 3-Methyl-2-oxobutanoic acid. L-Valine + H2O + NAD+ <=> 3-Methyl-2-oxobutanoic acid + Ammonia + NADH + H+ (R01434, EC 1.4.1.9). Catalysed by leucine dehydrogenase: UFO1_3589.
  L-Isoleucine <=> (S)-3-Methyl-2-oxopentanoic acid. L-Isoleucine + NAD+ + H2O <=> (S)-3-Methyl-2-oxopentanoic acid + Ammonia + NADH + H+ (R02196, EC 1.4.1.9). Catalysed by leucine dehydrogenase: UFO1_3589.
  2-Oxoglutarate <=> Succinyl-CoA. 2 Reduced ferredoxin + Succinyl-CoA + CO2 + 2 H+ <=> 2 Oxidized ferredoxin + 2-Oxoglutarate + CoA (R01197, EC 1.2.7.11, 1.2.7.3). Catalysed by 2-oxoglutarate/2-oxoacid ferredoxin oxidoreductase subunit alpha: UFO1_0960, UFO1_1000, UFO1_2346, UFO1_3233, UFO1_3586; 2-oxoglutarate/2-oxoacid ferredoxin oxidoreductase subunit beta: UFO1_0959, UFO1_1001, UFO1_2345, UFO1_3232, UFO1_3585; 2-oxoglutarate ferredoxin oxidoreductase subunit delta: UFO1_0999, UFO1_2347, UFO1_3234, UFO1_3587; 2-oxoglutarate ferredoxin oxidoreductase subunit gamma: UFO1_1002, UFO1_2344, UFO1_3231, UFO1_3584.
  2-Oxoglutarate <=> Succinyl-CoA. 2-Oxoglutarate + CoA + NAD+ <=> Succinyl-CoA + CO2 + NADH + H+ (R08549, EC 1.2.1.105). Catalysed by dihydrolipoyl dehydrogenase: UFO1_2006.
  L-Glutamate <=> 2-Oxoglutarate. 2 L-Glutamate + NADP+ <=> L-Glutamine + 2-Oxoglutarate + NADPH + H+ (R00114, EC 1.4.1.13). Catalysed by glutamate synthase (NADPH) large chain: UFO1_3680, UFO1_4512; glutamate synthase (NADPH) small chain: UFO1_0280, UFO1_0357, UFO1_3015, UFO1_3679.
  L-Glutamate <=> L-Glutamyl 5-phosphate. ATP + L-Glutamate <=> ADP + L-Glutamyl 5-phosphate (R00239, EC 2.7.2.11). Catalysed by glutamate 5-kinase: UFO1_2925.
  L-Glutamate <=> N-Acetyl-L-glutamate. Acetyl-CoA + L-Glutamate <=> CoA + N-Acetyl-L-glutamate (R00259, EC 2.3.1.1). Catalysed by amino-acid N-acetyltransferase: UFO1_2998; glutamate N-acetyltransferase / amino-acid N-acetyltransferase: UFO1_0615.
  N-Acetyl-L-glutamate <=> N-Acetyl-L-glutamate 5-phosphate. ATP + N-Acetyl-L-glutamate <=> ADP + N-Acetyl-L-glutamate 5-phosphate (R02649, EC 2.7.2.8). Catalysed by acetylglutamate kinase: UFO1_0616.
  Uroporphyrinogen I <=> Coproporphyrinogen I. Uroporphyrinogen I <=> Coproporphyrinogen I + 4 CO2 (R04972, EC 4.1.1.37). Catalysed by uroporphyrinogen decarboxylase: UFO1_2826.
  Protoporphyrin <=> Magnesium protoporphyrin. ATP + Protoporphyrin + Magnesium cation + H2O <=> ADP + Orthophosphate + Magnesium protoporphyrin + 2 H+ (R03877, EC 6.6.1.1). Catalysed by magnesium chelatase subunit D: UFO1_1909; magnesium chelatase subunit I: UFO1_1908.
  3-Phospho-D-glycerate <=> 3-Phospho-D-glyceroyl phosphate. ATP + 3-Phospho-D-glycerate <=> ADP + 3-Phospho-D-glyceroyl phosphate (R01512, EC 2.7.2.3). Catalysed by phosphoglycerate kinase: UFO1_4017.
  3-Phospho-D-glycerate <=> 3-Phosphonooxypyruvate. 3-Phospho-D-glycerate + NAD+ <=> 3-Phosphonooxypyruvate + NADH + H+ (R01513, EC 1.1.1.95). Catalysed by D-3-phosphoglycerate dehydrogenase / 2-oxoglutarate reductase: UFO1_3736, UFO1_4366.
  L-Serine <=> Pyruvate. L-Serine <=> Pyruvate + Ammonia (R00220, EC 4.3.1.17, 4.3.1.19). Catalysed by L-serine dehydratase: UFO1_2768, UFO1_2769; threonine dehydratase: UFO1_1060, UFO1_3188, UFO1_4300.
  L-Serine <=> O-Phospho-L-serine. O-Phospho-L-serine + H2O <=> L-Serine + Orthophosphate (R00582, EC 3.1.3.3). Catalysed by phosphoserine phosphatase: UFO1_2206.
  O-Phospho-L-serine <=> 3-Phosphonooxypyruvate. O-Phospho-L-serine + 2-Oxoglutarate <=> 3-Phosphonooxypyruvate + L-Glutamate (R04173, EC 2.6.1.52). Catalysed by phosphoserine aminotransferase: UFO1_4364.
  L-Cystathionine <=> L-Homocysteine. L-Cystathionine + H2O <=> L-Homocysteine + Ammonia + Pyruvate (R01286, EC 4.4.1.13). Catalysed by cysteine-S-conjugate beta-lyase: UFO1_1057, UFO1_1804, UFO1_2651, UFO1_2888, UFO1_3605.
  L-Homocysteine <=> L-Methionine. 5-Methyltetrahydrofolate + L-Homocysteine <=> Tetrahydrofolate + L-Methionine (R00946, EC 2.1.1.13). Catalysed by 5-methyltetrahydrofolate--homocysteine methyltransferase: UFO1_4492.
  2-(2'-Methylthio)ethylmalic acid <=> 3-(2'-Methylthio)ethylmalic acid (R08620, EC 4.2.1.170). Catalysed by 3-isopropylmalate/(R)-2-methylmalate dehydratase large subunit: UFO1_0150, UFO1_0857, UFO1_0859.
  2-Oxo-5-methylthiopentanoic acid <=> Homomethionine. 2-Oxo-5-methylthiopentanoic acid + L-Amino acid <=> Homomethionine + 2-Oxo acid (R08622, EC 2.6.1.-). Catalysed by branched-chain amino acid aminotransferase: UFO1_0621, UFO1_4578.
  D-Glycerate <=> 2-Phospho-D-glycerate. D-Glycerate + ATP <=> 2-Phospho-D-glycerate + ADP (R08572, EC 2.7.1.165). Catalysed by glycerate 2-kinase: UFO1_4012.
  2-Phospho-D-glycerate <=> Phosphoenolpyruvate. 2-Phospho-D-glycerate <=> Phosphoenolpyruvate + H2O (R00658, EC 4.2.1.11). Catalysed by enolase 1/2/3: UFO1_4014.
  2-Phospho-D-glycerate <=> 3-Phospho-D-glycerate (R01518, EC 5.4.2.11, 5.4.2.12). Catalysed by 2,3-bisphosphoglycerate-independent phosphoglycerate mutase: UFO1_4015; 2,3-bisphosphoglycerate-dependent phosphoglycerate mutase: UFO1_3993.
  Ammonia <=> Carbamoyl phosphate. ATP + Ammonia + HCO3- <=> ADP + Carbamoyl phosphate + H2O (R00150, EC 2.7.2.2). Catalysed by carbamate kinase: UFO1_0277, UFO1_1846.
  Ammonia <=> L-Glutamine. L-Glutamine + H2O <=> L-Glutamate + Ammonia (R00256, EC 6.3.5.5). Catalysed by carbamoyl-phosphate synthase large subunit: UFO1_1604; carbamoyl-phosphate synthase small subunit: UFO1_1603.
  L-Proline <=> (S)-1-Pyrroline-5-carboxylate. L-Proline + NAD+ <=> (S)-1-Pyrroline-5-carboxylate + NADH + H+ (R01248, EC 1.5.1.2). Catalysed by pyrroline-5-carboxylate reductase: UFO1_2415.
  L-Proline <=> (S)-1-Pyrroline-5-carboxylate. L-Proline + NADP+ <=> (S)-1-Pyrroline-5-carboxylate + NADPH + H+ (R01251, EC 1.5.1.2). Catalysed by pyrroline-5-carboxylate reductase: UFO1_2415.
  ATP + Glycerol <=> ADP + sn-Glycerol 3-phosphate (R00847, EC 2.7.1.30). Catalysed by glycerol kinase: UFO1_1798, UFO1_4025.
  Links Glycerol and Glycerone. Glycerol + NAD+ <=> Glycerone + NADH + H+ (R01034, EC 1.1.1.6). Catalysed by glycerol dehydrogenase: UFO1_1436.
  Links Triacylglycerol and 1,2-Diacyl-sn-glycerol. Triacylglycerol + H2O <=> 1,2-Diacyl-sn-glycerol + Fatty acid (R02250, EC 3.1.1.3). Catalysed by triacylglycerol lipase: UFO1_1196, UFO1_3429, UFO1_3430.
  CDP-diacylglycerol <=> Phosphatidylserine. CDP-diacylglycerol + L-Serine <=> CMP + Phosphatidylserine (R01800, EC 2.7.8.8). Catalysed by CDP-diacylglycerol---serine O-phosphatidyltransferase: UFO1_2361, UFO1_3542.
  Phosphatidylserine <=> Phosphatidylethanolamine. Phosphatidylserine <=> Phosphatidylethanolamine + CO2 (R02055, EC 4.1.1.65). Catalysed by phosphatidylserine decarboxylase: UFO1_2362.
  Phosphatidate <=> CDP-diacylglycerol. CTP + Phosphatidate <=> Diphosphate + CDP-diacylglycerol (R01799, EC 2.7.7.41). Catalysed by phosphatidate cytidylyltransferase: UFO1_2541.
  Phosphatidate <=> 1-Acyl-sn-glycerol 3-phosphate. Phosphatidate + CoA <=> 1-Acyl-sn-glycerol 3-phosphate + Acyl-CoA (R02241, EC 2.3.1.51). Catalysed by 1-acyl-sn-glycerol-3-phosphate acyltransferase: UFO1_2022.
  Phosphatidylcholine <=> 1,2-Diacyl-sn-glycerol. Phosphatidylcholine + H2O <=> 1,2-Diacyl-sn-glycerol + Choline phosphate (R01312, EC 3.1.4.3). Catalysed by phospholipase C: UFO1_3703.
  Phosphatidylethanolamine <=> 1,2-Diacyl-sn-glycerol. Phosphatidylethanolamine + H2O <=> 1,2-Diacyl-sn-glycerol + Ethanolamine phosphate (R02052, EC 3.1.4.3). Catalysed by phospholipase C: UFO1_3703.
  ADP <=> ATP. ATP + NDP <=> ADP + Nucleoside triphosphate (R00331, EC 2.7.4.6). Catalysed by nucleoside-diphosphate kinase: UFO1_2043.
  L-Glutamate 5-semialdehyde <=> L-Glutamyl 5-phosphate. L-Glutamate 5-semialdehyde + Orthophosphate + NADP+ <=> L-Glutamyl 5-phosphate + NADPH + H+ (R03313, EC 1.2.1.41). Catalysed by glutamate-5-semialdehyde dehydrogenase: UFO1_2924.
  N-Acetyl-L-glutamate 5-semialdehyde <=> N-Acetyl-L-glutamate 5-phosphate. N-Acetyl-L-glutamate 5-semialdehyde + Orthophosphate + NADP+ <=> N-Acetyl-L-glutamate 5-phosphate + NADPH + H+ (R03443, EC 1.2.1.38). Catalysed by N-acetyl-gamma-glutamyl-phosphate reductase: UFO1_0614.
  L-Ornithine <=> Putrescine. L-Ornithine <=> Putrescine + CO2 (R00670, EC 4.1.1.17). Catalysed by ornithine decarboxylase: UFO1_4334.
  S-Adenosylmethioninamine + Putrescine <=> Spermidine. S-Adenosylmethioninamine + Putrescine <=> 5'-Methylthioadenosine + Spermidine (R01920, EC 2.5.1.16). Catalysed by spermidine synthase: UFO1_3113.
  sn-Glycerol 3-phosphate <=> Glycerone phosphate. sn-Glycerol 3-phosphate + NAD+ <=> Glycerone phosphate + NADH + H+ (R00842, EC 1.1.1.94). Catalysed by glycerol-3-phosphate dehydrogenase (NAD(P)+): UFO1_4587.
  sn-Glycerol 3-phosphate <=> Glycerone phosphate. sn-Glycerol 3-phosphate + NADP+ <=> Glycerone phosphate + NADPH + H+ (R00844, EC 1.1.1.94). Catalysed by glycerol-3-phosphate dehydrogenase (NAD(P)+): UFO1_4587.
  sn-Glycerol 3-phosphate <=> Glycerone phosphate. sn-Glycerol 3-phosphate + FAD <=> Glycerone phosphate + FADH2 (R00848, EC 1.1.5.3). Catalysed by glycerol-3-phosphate dehydrogenase: UFO1_1351; glycerol-3-phosphate dehydrogenase subunit B: UFO1_4023; glycerol-3-phosphate dehydrogenase subunit C: UFO1_4022.
  sn-Glycerol 3-phosphate <=> 1-Acyl-sn-glycerol 3-phosphate. Acyl phosphate + sn-Glycerol 3-phosphate <=> 1-Acyl-sn-glycerol 3-phosphate + Orthophosphate (R12241, EC 2.3.1.275). Catalysed by acyl phosphate:glycerol-3-phosphate acyltransferase: UFO1_2030.
  D-Ribulose 5-phosphate <=> D-Xylulose 5-phosphate (R01529, EC 5.1.3.1). Catalysed by ribulose-phosphate 3-epimerase: UFO1_2379.
  2-Polyprenyl-6-methoxy-1,4-benzoquinone <=> 2-Polyprenyl-3-methyl-6-methoxy-1,4-benzoquinone. 2-Polyprenyl-6-methoxy-1,4-benzoquinone + S-Adenosyl-L-methionine <=> 2-Polyprenyl-3-methyl-6-methoxy-1,4-benzoquinone + S-Adenosyl-L-homocysteine (R08774). Catalysed by demethylmenaquinone methyltransferase / 2-methoxy-6-polyprenyl-1,4-benzoquinol methylase: UFO1_4736.
  D-Fructose 6-phosphate <=> D-Fructose 1,6-bisphosphate. ATP + D-Fructose 6-phosphate <=> ADP + D-Fructose 1,6-bisphosphate (R00756, EC 2.7.1.11). Catalysed by 6-phosphofructokinase 1: UFO1_0105, UFO1_1082, UFO1_3929; ATP-dependent phosphofructokinase / diphosphate-dependent phosphofructokinase: UFO1_0080, UFO1_0549, UFO1_0973.
  D-Fructose 1,6-bisphosphate <=> Glycerone phosphate + D-Glyceraldehyde 3-phosphate (R01068, EC 4.1.2.13). Catalysed by fructose-bisphosphate aldolase, class II: UFO1_0259, UFO1_0723, UFO1_1321, UFO1_1478, UFO1_1870, UFO1_3174, UFO1_3742.
  D-Glyceraldehyde 3-phosphate <=> Glycerone phosphate (R01015, EC 5.3.1.1). Catalysed by triosephosphate isomerase (TIM): UFO1_4016.
  D-Glyceraldehyde 3-phosphate <=> 3-Phospho-D-glyceroyl phosphate. D-Glyceraldehyde 3-phosphate + Orthophosphate + NAD+ <=> 3-Phospho-D-glyceroyl phosphate + NADH + H+ (R01061, EC 1.2.1.12). Catalysed by glyceraldehyde 3-phosphate dehydrogenase (phosphorylating): UFO1_2133, UFO1_4018.
  D-Glyceraldehyde 3-phosphate + D-Fructose 6-phosphate <=> D-Erythrose 4-phosphate + D-Xylulose 5-phosphate. D-Fructose 6-phosphate + D-Glyceraldehyde 3-phosphate <=> D-Erythrose 4-phosphate + D-Xylulose 5-phosphate (R01067, EC 2.2.1.1). Catalysed by transketolase: UFO1_0100, UFO1_0101, UFO1_0872, UFO1_0873, UFO1_1796, UFO1_1797, UFO1_3930, UFO1_3931, UFO1_4077, UFO1_4078, UFO1_4508.
  D-Glyceraldehyde 3-phosphate + Sedoheptulose 7-phosphate <=> D-Xylulose 5-phosphate + D-Ribose 5-phosphate. Sedoheptulose 7-phosphate + D-Glyceraldehyde 3-phosphate <=> D-Ribose 5-phosphate + D-Xylulose 5-phosphate (R01641, EC 2.2.1.1). Catalysed by transketolase: UFO1_0100, UFO1_0101, UFO1_0872, UFO1_0873, UFO1_1796, UFO1_1797, UFO1_3930, UFO1_3931, UFO1_4077, UFO1_4078, UFO1_4508.
  D-Ribose 5-phosphate <=> 5-Phospho-alpha-D-ribose 1-diphosphate. ATP + D-Ribose 5-phosphate <=> AMP + 5-Phospho-alpha-D-ribose 1-diphosphate (R01049, EC 2.7.6.1). Catalysed by ribose-phosphate pyrophosphokinase: UFO1_4298.
  D-Ribose 5-phosphate <=> D-Ribulose 5-phosphate (R01056, EC 5.3.1.6). Catalysed by ribose 5-phosphate isomerase B: UFO1_3932, UFO1_4283.
  D-Glyceraldehyde 3-phosphate + Sedoheptulose 7-phosphate <=> D-Erythrose 4-phosphate + D-Fructose 6-phosphate. Sedoheptulose 7-phosphate + D-Glyceraldehyde 3-phosphate <=> D-Erythrose 4-phosphate + D-Fructose 6-phosphate (R08575, EC 2.2.1.2). Catalysed by transaldolase: UFO1_0461, UFO1_1048.
  D-Fructose 6-phosphate <=> D-Fructose 1,6-bisphosphate. D-Fructose 1,6-bisphosphate + H2O <=> D-Fructose 6-phosphate + Orthophosphate (R00762, EC 3.1.3.11). Catalysed by fructose-1,6-bisphosphatase II: UFO1_0462.
  D-Fructose 6-phosphate <=> D-Fructose 1,6-bisphosphate. Diphosphate + D-Fructose 6-phosphate <=> Orthophosphate + D-Fructose 1,6-bisphosphate (R00764, EC 2.7.1.90). Catalysed by ATP-dependent phosphofructokinase / diphosphate-dependent phosphofructokinase: UFO1_0080, UFO1_0549, UFO1_0973.
  L-2-Aminoadipate <=> 2-Oxoadipate. L-2-Aminoadipate + 2-Oxoglutarate <=> 2-Oxoadipate + L-Glutamate (R01939, EC 2.6.1.39). Catalysed by 2-aminoadipate transaminase: UFO1_0406.
  2-Oxoadipate <=> Glutaryl-CoA. 2-Oxoadipate + CoA + NAD+ <=> Glutaryl-CoA + CO2 + NADH + H+ (R01933, EC 1.2.1.-). Catalysed by dihydrolipoyl dehydrogenase: UFO1_2006.
  Indole <=> L-Tryptophan. L-Serine + Indole <=> L-Tryptophan + H2O (R00674, EC 4.2.1.20). Catalysed by tryptophan synthase alpha chain: UFO1_2794; tryptophan synthase beta chain: UFO1_2795.
  S-Adenosyl-L-methionine <=> S-Adenosylmethioninamine. S-Adenosyl-L-methionine + H+ <=> S-Adenosylmethioninamine + CO2 (R00178, EC 4.1.1.50). Catalysed by S-adenosylmethionine decarboxylase: UFO1_0442, UFO1_0522.
  L-Arginine <=> Urea + L-Ornithine. L-Arginine + H2O <=> L-Ornithine + Urea (R00551, EC 3.5.3.1). Catalysed by arginase: UFO1_4724.
  L-Arginine <=> Agmatine. L-Arginine <=> Agmatine + CO2 (R00566, EC 4.1.1.19). Catalysed by arginine decarboxylase: UFO1_4331.
  Prephenate <=> 3-(4-Hydroxyphenyl)pyruvate. Prephenate + NAD+ <=> 3-(4-Hydroxyphenyl)pyruvate + CO2 + NADH + H+ (R01728, EC 1.3.1.12). Catalysed by prephenate dehydrogenase: UFO1_1513.
  (S)-Malate <=> Fumarate. (S)-Malate <=> Fumarate + H2O (R01082, EC 4.2.1.2). Catalysed by fumarate hydratase subunit alpha: UFO1_3066; fumarate hydratase subunit beta: UFO1_3065; fumarate hydratase, class II: UFO1_0995.
  D-Glucose 1-phosphate <=> alpha-D-Glucose 6-phosphate (R00959, EC 5.4.2.2). Catalysed by phosphoglucomutase: UFO1_0374; phosphomannomutase / phosphoglucomutase: UFO1_0072.
  alpha-D-Glucose 6-phosphate <=> beta-D-Glucose 6-phosphate (R02739, EC 5.3.1.9). Catalysed by glucose-6-phosphate isomerase: UFO1_3741, UFO1_4138.
  beta-D-Glucose 6-phosphate <=> D-Glucono-1,5-lactone 6-phosphate. beta-D-Glucose 6-phosphate + NADP+ <=> D-Glucono-1,5-lactone 6-phosphate + NADPH + H+ (R02736, EC 1.1.1.363, 1.1.1.49). Catalysed by glucose-6-phosphate 1-dehydrogenase: UFO1_0957.
  D-Glucono-1,5-lactone 6-phosphate <=> 6-Phospho-D-gluconate. D-Glucono-1,5-lactone 6-phosphate + H2O <=> 6-Phospho-D-gluconate (R02035, EC 3.1.1.31). Catalysed by 6-phosphogluconolactonase: UFO1_0958; 6-phosphogluconolactonase: UFO1_3005.
  6-Phospho-D-gluconate <=> D-Ribulose 5-phosphate. 6-Phospho-D-gluconate + NADP+ <=> D-Ribulose 5-phosphate + CO2 + NADPH + H+ (R01528, EC 1.1.1.44). Catalysed by 6-phosphogluconate dehydrogenase: UFO1_4433.
  6-Phospho-D-gluconate <=> D-Ribulose 5-phosphate. 6-Phospho-D-gluconate + NAD+ <=> D-Ribulose 5-phosphate + CO2 + NADH + H+ (R10221, EC 1.1.1.343). Catalysed by 6-phosphogluconate dehydrogenase: UFO1_4433.
  beta-D-Glucose 6-phosphate <=> D-Glucono-1,5-lactone 6-phosphate. beta-D-Glucose 6-phosphate + NAD+ <=> D-Glucono-1,5-lactone 6-phosphate + NADH + H+ (R10907, EC 1.1.1.363). Catalysed by glucose-6-phosphate 1-dehydrogenase: UFO1_0957.
  alpha-D-Glucose 6-phosphate <=> beta-D-Fructose 6-phosphate (R02740, EC 5.3.1.9). Catalysed by glucose-6-phosphate isomerase: UFO1_3741, UFO1_4138.
  alpha-D-Glucose 6-phosphate <=> D-Fructose 6-phosphate (R13199, EC 5.3.1.9). Catalysed by glucose-6-phosphate isomerase: UFO1_3741, UFO1_4138.
  D-Glucose 1-phosphate <=> D-Glucose 6-phosphate (R08639, EC 5.4.2.2). Catalysed by phosphoglucomutase: UFO1_0374; phosphomannomutase / phosphoglucomutase: UFO1_0072.
  D-Glucose 6-phosphate <=> D-Glucose. ATP + D-Glucose <=> ADP + D-Glucose 6-phosphate (R00299, EC 2.7.1.1). Catalysed by hexokinase: UFO1_4440.
  D-Gluconic acid <=> 6-Phospho-D-gluconate. ATP + D-Gluconic acid <=> ADP + 6-Phospho-D-gluconate (R01737, EC 2.7.1.12). Catalysed by gluconokinase: UFO1_4784.
  D-Glucose 6-phosphate <=> D-Fructose 6-phosphate (R00771, EC 5.3.1.9). Catalysed by glucose-6-phosphate isomerase: UFO1_3741, UFO1_4138.
  myo-Inositol <=> 2,4,6/3,5-Pentahydroxycyclohexanone. myo-Inositol + NAD+ <=> 2,4,6/3,5-Pentahydroxycyclohexanone + NADH + H+ (R01183, EC 1.1.1.18). Catalysed by myo-inositol 2-dehydrogenase / D-chiro-inositol 1-dehydrogenase: UFO1_1237, UFO1_3145, UFO1_3150, UFO1_3161, UFO1_4613.
  Starch <=> D-Glucose 1-phosphate. Starch + Orthophosphate <=> Amylose + D-Glucose 1-phosphate (R02111, EC 2.4.1.1). Catalysed by glycogen phosphorylase: UFO1_4380, UFO1_4381.
  Starch <=> Maltose + Dextrin. Starch <=> Dextrin + Maltose (R02112, EC 3.2.1.133). Catalysed by cyclomaltodextrinase / maltogenic alpha-amylase / neopullulanase: UFO1_3575.
  Maltodextrin <=> Maltose. Maltodextrin + H2O <=> Maltose (R11262, EC 3.2.1.133). Catalysed by cyclomaltodextrinase / maltogenic alpha-amylase / neopullulanase: UFO1_3575.
  L-Homoserine <=> O-Succinyl-L-homoserine. Succinyl-CoA + L-Homoserine <=> CoA + O-Succinyl-L-homoserine (R01777, EC 2.3.1.46). Catalysed by homoserine O-acetyltransferase/O-succinyltransferase: UFO1_3200; homoserine O-succinyltransferase/O-acetyltransferase: UFO1_2866.
  O-Succinyl-L-homoserine <=> Succinate + L-Cystathionine. O-Succinyl-L-homoserine + L-Cysteine <=> L-Cystathionine + Succinate (R03260, EC 2.5.1.48). Catalysed by cystathionine gamma-synthase: UFO1_0916, UFO1_1357.
  Succinate <=> Fumarate. Quinone + Succinate <=> Hydroquinone + Fumarate (R02164, EC 1.3.5.1). Catalysed by succinate dehydrogenase flavoprotein subunit: UFO1_3063; succinate dehydrogenase iron-sulfur subunit: UFO1_3062; succinate dehydrogenase cytochrome b subunit: UFO1_3064.
  Succinate <=> Succinyl-CoA. Succinyl-CoA + Acetate <=> Acetyl-CoA + Succinate (R10343, EC 2.8.3.18). Catalysed by succinyl-CoA:acetate CoA-transferase: UFO1_2963, UFO1_3045.
  L-Threonine <=> Glycine. L-Threonine <=> Glycine + Acetaldehyde (R00751, EC 4.1.2.48). Catalysed by threonine aldolase: UFO1_2815.
  L-Threonine <=> 2-Oxobutanoate. L-Threonine <=> 2-Oxobutanoate + Ammonia (R00996, EC 4.3.1.19). Catalysed by threonine dehydratase: UFO1_1060, UFO1_3188, UFO1_4300.
  Aminofructose 6-phosphate <=> Iminoerythrose 4-phosphate. Aminofructose 6-phosphate + D-Ribose 5-phosphate <=> Iminoerythrose 4-phosphate + Sedoheptulose 7-phosphate (R06590, EC 2.2.1.1). Catalysed by transketolase: UFO1_0100, UFO1_0101, UFO1_0872, UFO1_0873, UFO1_1796, UFO1_1797, UFO1_3930, UFO1_3931, UFO1_4077, UFO1_4078, UFO1_4508.
  AMP <=> ADP. ATP + AMP <=> 2 ADP (R00127, EC 2.7.4.3). Catalysed by adenylate kinase: UFO1_0589.
  IMP <=> 1-(5'-Phosphoribosyl)-5-formamido-4-imidazolecarboxamide. IMP + H2O <=> 1-(5'-Phosphoribosyl)-5-formamido-4-imidazolecarboxamide (R01127, EC 3.5.4.10). Catalysed by phosphoribosylaminoimidazolecarboxamide formyltransferase / IMP cyclohydrolase: UFO1_1317.
  IMP <=> Xanthosine 5'-phosphate. IMP + NAD+ + H2O <=> Xanthosine 5'-phosphate + NADH + H+ (R01130, EC 1.1.1.205). Catalysed by IMP dehydrogenase: UFO1_2366, UFO1_4430.
  Xanthosine 5'-phosphate <=> Xanthine. Xanthosine 5'-phosphate + Diphosphate <=> Xanthine + 5-Phospho-alpha-D-ribose 1-diphosphate (R02142, EC 2.4.2.22, 2.4.2.8). Catalysed by hypoxanthine phosphoribosyltransferase: UFO1_0498; xanthine phosphoribosyltransferase: UFO1_1250, UFO1_3634.
  Xanthosine 5'-phosphate <=> Xanthosine. Xanthosine 5'-phosphate + H2O <=> Xanthosine + Orthophosphate (R02719, EC 3.1.3.5). Catalysed by 5'-nucleotidase: UFO1_3592; 5'/3'-nucleotidase: UFO1_2357.
  Xanthosine <=> Xanthine. Xanthosine + Orthophosphate <=> Xanthine + alpha-D-Ribose 1-phosphate (R02297, EC 2.4.2.1). Catalysed by purine-nucleoside phosphorylase: UFO1_1342; purine-nucleoside phosphorylase: UFO1_1301; purine/pyrimidine-nucleoside phosphorylase: UFO1_3715.
  L-Asparagine <=> L-Aspartate. L-Asparagine + H2O <=> L-Aspartate + Ammonia (R00485, EC 3.5.1.1). Catalysed by L-asparaginase: UFO1_0174.
  Sulfate <=> Adenylyl sulfate. ATP + Sulfate <=> Diphosphate + Adenylyl sulfate (R00529, EC 2.7.7.4). Catalysed by sulfate adenylyltransferase subunit 1: UFO1_1137; sulfate adenylyltransferase subunit 2: UFO1_1136.
  L-Asparagine <=> L-Aspartate. ATP + L-Aspartate + L-Glutamine + H2O <=> AMP + Diphosphate + L-Asparagine + L-Glutamate (R00578, EC 6.3.5.4). Catalysed by asparagine synthase (glutamine-hydrolysing): UFO1_1030.
  Ethanol <=> Acetaldehyde. Ethanol + NADP+ <=> Acetaldehyde + NADPH + H+ (R00746, EC 1.1.1.2). Catalysed by alcohol dehydrogenase (NADP+): UFO1_2988.
  Ethanol <=> Acetaldehyde. Ethanol + NAD+ <=> Acetaldehyde + NADH + H+ (R00754, EC 1.1.1.1). Catalysed by alcohol dehydrogenase: UFO1_1105.
  5-Phosphoribosylamine <=> 5-Phospho-alpha-D-ribose 1-diphosphate. 5-Phosphoribosylamine + Diphosphate + L-Glutamate <=> L-Glutamine + 5-Phospho-alpha-D-ribose 1-diphosphate + H2O (R01072, EC 2.4.2.14). Catalysed by amidophosphoribosyltransferase: UFO1_1314.
  L-Leucine <=> 4-Methyl-2-oxopentanoate. L-Leucine + H2O + NAD+ <=> 4-Methyl-2-oxopentanoate + Ammonia + NADH + H+ (R01088, EC 1.4.1.9). Catalysed by leucine dehydrogenase: UFO1_3589.
  L-Leucine <=> 4-Methyl-2-oxopentanoate. L-Leucine + 2-Oxoglutarate <=> 4-Methyl-2-oxopentanoate + L-Glutamate (R01090, EC 2.6.1.42). Catalysed by branched-chain amino acid aminotransferase: UFO1_0621, UFO1_4578.
  Butanoyl-CoA <=> Crotonoyl-CoA. Butanoyl-CoA + FAD <=> FADH2 + Crotonoyl-CoA (R01175, EC 1.3.8.1). Catalysed by butyryl-CoA dehydrogenase: UFO1_3172, UFO1_3313.
  beta-D-Glucose <=> beta-D-Glucose 6-phosphate. ATP + beta-D-Glucose <=> ADP + beta-D-Glucose 6-phosphate (R01600, EC 2.7.1.1). Catalysed by hexokinase: UFO1_4440.
  Apo-[acyl-carrier protein] <=> Acyl-carrier protein. CoA + Apo-[acyl-carrier protein] <=> Adenosine 3',5'-bisphosphate + Acyl-carrier protein (R01625, EC 2.7.8.7). Catalysed by holo-[acyl-carrier protein] synthase: UFO1_1254.
  alpha-D-Glucose <=> alpha-D-Glucose 6-phosphate. ATP + alpha-D-Glucose <=> ADP + alpha-D-Glucose 6-phosphate (R01786, EC 2.7.1.1). Catalysed by hexokinase: UFO1_4440.
  N-Acetylornithine <=> N-Acetyl-L-glutamate 5-semialdehyde. N-Acetylornithine + 2-Oxoglutarate <=> N-Acetyl-L-glutamate 5-semialdehyde + L-Glutamate (R02283, EC 2.6.1.11). Catalysed by acetylornithine/N-succinyldiaminopimelate aminotransferase: UFO1_0617.
  (S)-3-Hydroxybutanoyl-CoA <=> Crotonoyl-CoA. (S)-3-Hydroxybutanoyl-CoA <=> Crotonoyl-CoA + H2O (R03026, EC 4.2.1.150). Catalysed by short-chain-enoyl-CoA hydratase: UFO1_3169.
  (S)-2-Methylbutanoyl-CoA <=> 2-Methylbut-2-enoyl-CoA. (S)-2-Methylbutanoyl-CoA + Acceptor <=> 2-Methylbut-2-enoyl-CoA + Reduced acceptor (R03172, EC 1.3.8.1). Catalysed by butyryl-CoA dehydrogenase: UFO1_3172, UFO1_3313.
  5-Phosphoribosylamine <=> 5'-Phosphoribosylglycinamide. ATP + 5-Phosphoribosylamine + Glycine <=> ADP + Orthophosphate + 5'-Phosphoribosylglycinamide (R04144, EC 6.3.4.13). Catalysed by phosphoribosylamine---glycine ligase: UFO1_1318.
  5'-Phosphoribosylglycinamide <=> 5'-Phosphoribosyl-N-formylglycinamide. 10-Formyltetrahydrofolate + 5'-Phosphoribosylglycinamide <=> Tetrahydrofolate + 5'-Phosphoribosyl-N-formylglycinamide (R04325, EC 2.1.2.2). Catalysed by phosphoribosylglycinamide formyltransferase 1: UFO1_1316.
  5'-Phosphoribosyl-N-formylglycinamide <=> 2-(Formamido)-N1-(5'-phosphoribosyl)acetamidine. ATP + 5'-Phosphoribosyl-N-formylglycinamide + L-Glutamine + H2O <=> ADP + Orthophosphate + 2-(Formamido)-N1-(5'-phosphoribosyl)acetamidine + L-Glutamate (R04463, EC 6.3.5.3). Catalysed by phosphoribosylformylglycinamidine synthase: UFO1_0444.
  2-(Formamido)-N1-(5'-phosphoribosyl)acetamidine <=> Aminoimidazole ribotide. ATP + 2-(Formamido)-N1-(5'-phosphoribosyl)acetamidine <=> ADP + Orthophosphate + Aminoimidazole ribotide (R04208, EC 6.3.3.1). Catalysed by phosphoribosylformylglycinamidine cyclo-ligase: UFO1_1315.
  5-Carboxyamino-1-(5-phospho-D-ribosyl)imidazole <=> 1-(5-Phospho-D-ribosyl)-5-amino-4-imidazolecarboxylate (R07405, EC 5.4.99.18). Catalysed by 5-(carboxyamino)imidazole ribonucleotide mutase: UFO1_1312.
  1-(5-Phospho-D-ribosyl)-5-amino-4-imidazolecarboxylate <=> 1-(5'-Phosphoribosyl)-5-amino-4-(N-succinocarboxamide)-imidazole. ATP + 1-(5-Phospho-D-ribosyl)-5-amino-4-imidazolecarboxylate + L-Aspartate <=> ADP + Orthophosphate + 1-(5'-Phosphoribosyl)-5-amino-4-(N-succinocarboxamide)-imidazole (R04591, EC 6.3.2.6). Catalysed by phosphoribosylaminoimidazole-succinocarboxamide synthase: UFO1_1313.
  1-(5'-Phosphoribosyl)-5-amino-4-(N-succinocarboxamide)-imidazole <=> 1-(5'-Phosphoribosyl)-5-amino-4-imidazolecarboxamide. 1-(5'-Phosphoribosyl)-5-amino-4-(N-succinocarboxamide)-imidazole <=> Fumarate + 1-(5'-Phosphoribosyl)-5-amino-4-imidazolecarboxamide (R04559, EC 4.3.2.2). Catalysed by adenylosuccinate lyase: UFO1_4538.
  1-(5'-Phosphoribosyl)-5-amino-4-imidazolecarboxamide <=> 1-(5'-Phosphoribosyl)-5-formamido-4-imidazolecarboxamide. 10-Formyltetrahydrofolate + 1-(5'-Phosphoribosyl)-5-amino-4-imidazolecarboxamide <=> Tetrahydrofolate + 1-(5'-Phosphoribosyl)-5-formamido-4-imidazolecarboxamide (R04560, EC 2.1.2.3). Catalysed by phosphoribosylaminoimidazolecarboxamide formyltransferase / IMP cyclohydrolase: UFO1_1317.
  2-Octaprenyl-6-methoxy-1,4-benzoquinone <=> 2-Octaprenyl-3-methyl-6-methoxy-1,4-benzoquinone. 2-Octaprenyl-6-methoxy-1,4-benzoquinone + S-Adenosyl-L-methionine <=> 2-Octaprenyl-3-methyl-6-methoxy-1,4-benzoquinone + S-Adenosyl-L-homocysteine (R04990). Catalysed by demethylmenaquinone methyltransferase / 2-methoxy-6-polyprenyl-1,4-benzoquinol methylase: UFO1_4736.
  UDP-glucose <=> D-Glucose 1-phosphate. UTP + D-Glucose 1-phosphate <=> Diphosphate + UDP-glucose (R00289, EC 2.7.7.9). Catalysed by UTP--glucose-1-phosphate uridylyltransferase: UFO1_4139.
  D-Fructose <=> D-Fructose 6-phosphate. ATP + D-Fructose <=> ADP + D-Fructose 6-phosphate (R00760, EC 2.7.1.1, 2.7.1.4). Catalysed by hexokinase: UFO1_4440; fructokinase: UFO1_1328.
  Sucrose <=> D-Fructose. Sucrose + H2O <=> D-Fructose + D-Glucose (R00801, EC 3.2.1.20). Catalysed by alpha-glucosidase: UFO1_0689, UFO1_3578.
  Enzyme N6-(dihydrolipoyl)lysine + NAD+ <=> Enzyme N6-(lipoyl)lysine + NADH + H+ (R07618, EC 1.8.1.4). Catalysed by dihydrolipoyl dehydrogenase: UFO1_2006.
  Sinigrin-6-phosphate + H2O <=> Allyl isothiocyanate + Sulfate + D-Glucose 6-phosphate (R13792, EC 3.2.1.86). Catalysed by 6-phospho-beta-glucosidase: UFO1_1199, UFO1_4763.

[Other genes on the map]
  UFO1_4403: pyruvate, phosphate dikinase [K01006; EC 2.7.9.1]
  UFO1_2061: Phosphate acyltransferase [K03621; EC 2.3.1.274]

This pathway is Biosynthesis of secondary metabolites - Pelosinus sp. UFO1.
KEGG pathway puf01110

[Modules complete in this genome]
  Lysine biosynthesis, DAP aminotransferase pathway, aspartate => lysine (M00527)
  Valine/isoleucine biosynthesis, pyruvate => valine / 2-oxobutanoate => isoleucine (M00019)
  Cysteine biosynthesis, serine => cysteine (M00021)
  Tryptophan biosynthesis, chorismate => tryptophan (M00023)
  C10-C20 isoprenoid biosynthesis, bacteria (M00364)
  Histidine biosynthesis, PRPP => histidine (M00026)
  Threonine biosynthesis, aspartate => homoserine => threonine (M00018)
  C5 isoprenoid biosynthesis, non-mevalonate pathway (M00096)
  Leucine biosynthesis, 2-oxoisovalerate => 2-oxoisocaproate (M00432)
  Heme biosynthesis, archaea, siroheme => heme (M00847)
  dTDP-L-Rha biosynthesis, Glc-1P => dTDP-L-Rha (M00793)
